Pantothenate and CoA biosynthesis in an organism or community that the file does not name
Subsystem of S21_minglc_871_04-11-2021 (andreas-wagner-uzh/community-assembly-2022), a genome-scale metabolic model of an organism or community that the file does not name. It holds 8 reactions.
The model file names no subsystems; reactions are grouped by the subsystem or pathway that their identifiers have in BiGG, VMH, KEGG or MetaCyc, so a group may be only a fragment of its pathway.

- 2 Pyruvate → CO2 + ALCTT in the cytosol. 2-Acetolactate pyruvate-lyase (carboxylating), no gene assigned.
- NADPH + H+ + ALCTT → NADP + 2,3-Dihydroxy-isovalerate in the cytosol. 2,3-Dihydroxy-3-methylbutanoate:NADP+ oxidoreductase (isomerizing), no gene assigned.
- 2,3-Dihydroxy-isovalerate → H2O + 3mob in the cytosol. 2,3-Dihydroxy-3-methylbutanoate hydro-lyase, no gene assigned.
- NAD + (R)-3,3-Dimethylmalate ⇌ NADH + CO2 + H+ + 3mob in the cytosol. (R)-3,3-Dimethylmalate:NAD+ oxidoreductase (decarboxylating), no gene assigned.
- NAD + pant-R ⇌ NADH + H+ + (R)-4-Dehydropantoate in the cytosol. rxn01789, no gene assigned.
- H2O + NAD + (R)-4-Dehydropantoate ⇌ NADH + H+ + (R)-3,3-Dimethylmalate in the cytosol. (R)-4-dehydropantoate:NAD+ 4-oxidoreductase, no gene assigned.
- ATP + L-Cysteine + 4-phosphopantothenate → PPi + AMP + (R)-4'-Phosphopantothenoyl-L-cysteine in the cytosol. (R)-4'-Phosphopantothenate:L-cysteine ligase, no gene assigned.
- H2O + dpcoa ⇌ AMP + pan4p in the cytosol. Dephospho-CoA nucleotidohydrolase, no gene assigned.